Lactobacillus sp. HMSC24D01 (Tjmoutinho/Lactobacillus), a genome-scale metabolic model of Lactobacillus sp. HMSC24D01: subsystems with one or two reactions
The model file names no subsystems; reactions are grouped by the subsystem or pathway that their identifiers have in BiGG, VMH, KEGG or MetaCyc, so a group may be only a fragment of its pathway.

Benzoate degradation
- NADP + (S)-3-Hydroxybutyryl-CoA <=> NADPH + H+ + Acetoacetyl-CoA in the cytosol. (S)-3-Hydroxybutanoyl-CoA:NADP+ oxidoreductase (EC 1.1.1.157), encoded by 1581062_._3_._peg_._825 or 1581062_._3_._peg_._825.
- H+ + 4-Carboxymuconolactone => CO2 + 3-oxoadipate-enol-lactone in the cytosol. 4-Carboxymuconolactone carboxy-lyase (EC 4.1.1.44), encoded by 1581062_._3_._peg_._1444.

Limonene and pinene degradation
- H2O + NAD + trans-2-Methyl-5-isopropylhexa-2,5-dienal <=> NADH + 2 H+ + trans-2-Methyl-5-isopropylhexa-2,5-dienoic acid in the cytosol. trans-2-Methyl-5-isopropylhexa-2,5-dienal dehydrogenase (EC 1.2.1.-), encoded by 1581062_._3_._peg_._1146.
- H2O + NAD + cis-2-Methyl-5-isopropylhexa-2,5-dienal <=> NADH + 2 H+ + cis-2-Methyl-5-isopropylhexa-2,5-dienoic acid in the cytosol. cis-2-Methyl-5-isopropylhexa-2,5-dienal dehydrogenase (EC 1.2.1.-), encoded by 1581062_._3_._peg_._1146.

S-adenosyl-L-methionine cycle I
- S-Ribosylhomocysteine => Homocysteine + 4-5-dihydroxy-2-3-pentanedione in the cytosol. S-ribosylhomocysteine lyase (EC 4.4.1.21), encoded by 1581062_._3_._peg_._1460.

Methane metabolism
- D-arabino-6-Phospho-hex-3-ulose <=> D-fructose-6-phosphate in the cytosol. D-arabino-hex-3-ulose-6-phosphate isomerase (EC 5.3.1.27), encoded by 1581062_._3_._peg_._230.
- ATP + D-fructose-6-phosphate <=> ADP + H+ + D-fructose-1,6-bisphosphate in the cytosol. ATP:D-fructose-6-phosphate 1-phosphotransferase (EC 2.7.1.11), encoded by 1581062_._3_._peg_._1441 or 1581062_._3_._peg_._936.

superpathway of purines degradation in plants
- H2O + H+ + Guanosine <=> NH3 + Xanthosine in the cytosol. Guanosine aminohydrolase (EC 3.5.4.15), encoded by 1581062_._3_._peg_._569.

homospermidine biosynthesis
- Putrescine + Spermidine <=> 1,3-Propanediamine + Homospermidine in the cytosol. Spermidine:putrescine 4-aminobutyltransferase (propane-1,3-diamine-forming) (EC 2.5.1.44, 2.5.1.45), encoded by 1581062_._3_._peg_._511.

(aminomethyl)phosphonate degradation
- H2O + PPi => 2 Phosphate + H+ in the cytosol. diphosphate phosphohydrolase (EC 3.6.1.1), encoded by 1581062_._3_._peg_._1192.

Tropane, piperidine and pyridine alkaloid biosynthesis
- 2 Putrescine <=> NH3 + Homospermidine in the cytosol. Putrescine:putrescine 4-aminobutyltransferase (ammonia-forming) (EC 2.5.1.44), encoded by 1581062_._3_._peg_._511.

Phosphonate and phosphinate metabolism
- CTP + Ciliatine <=> PPi + H+ + CMPciliatine in the cytosol. CTP:ethanolamine-phosphate cytidylyltransferase (EC 2.7.7.14), encoded by 1581062_._3_._peg_._894.

Ascorbate and aldarate metabolism
- D-Mucic acid => H2O + 5-Dehydro-4-deoxy-D-glucarate in the cytosol. galactarate hydro-lyase (5-dehydro-4-deoxy-D-glucarate-forming) (EC 4.2.1.42), encoded by 1581062_._3_._peg_._599.
- Phosphate + H+ + GDP-L-galactose <=> GDP + L-Galactose 1-phosphate in the cytosol. rxn07493 (EC 2.7.7.-, 2.7.7.69), encoded by 1581062_._3_._peg_._1171.

2-deoxy-D-glucose 6-phosphate degradation
- NAD + 2-Deoxy-D-gluconate <=> NADH + H+ + 3-Dehydro-2-deoxy-D-gluconate in the cytosol. 2-deoxy-D-gluconate 3-dehydrogenase (EC 1.1.1.125), encoded by 1581062_._3_._peg_._1714.

Inositol phosphate metabolism
- H2O + Inositol 1-phosphate => Phosphate + L-Inositol in the cytosol. 1D-myo-Inositol 1-phosphate phosphohydrolase (EC 3.1.3.25), encoded by 1581062_._3_._peg_._395.
- H2O + Inositol 4-phosphate => Phosphate + L-Inositol in the cytosol. 1D-myo-Inositol 4-phosphate phosphohydrolase (EC 3.1.3.25), encoded by 1581062_._3_._peg_._395.

pyruvate fermentation to opines
- H2O + NAD + beta-Alanopine <=> NADH + Pyruvate + H+ + beta-Alanine in the cytosol. N-(D-1-carboxyethyl)-beta-alanine:NAD+ oxidoreductase (beta-alanine-forming) (EC 1.5.1.26), encoded by 1581062_._3_._peg_._1174.

L-proline biosynthesis II (from arginine)
- H2O + 2 H+ + Citrulline <=> CO2 + NH3 + Ornithine in the cytosol. L-Citrulline N5-carbamoyldihydrolase (EC 3.5.1.20), encoded by 1581062_._3_._peg_._1239.

Steroid biosynthesis
- S-Adenosyl-L-methionine + Cycloartenol <=> S-Adenosyl-homocysteine + H+ + 24-Methylenecycloartanol in the cytosol. rxn07312 (EC 2.1.1.41), encoded by 1581062_._3_._peg_._1173.
- S-Adenosyl-L-methionine + Zymosterol <=> S-Adenosyl-homocysteine + H+ + Fecosterol in the cytosol. S-Adenosyl-L-methionine:zymosterol C-methyltransferase (EC 2.1.1.41), encoded by 1581062_._3_._peg_._1173.

fructan biosynthesis
- 2 Sucrose <=> D-Glucose + 1F-beta-D-Fructosylsucrose in the cytosol. sucrose:sucrose 1'-beta-D-fructosyltransferase (EC 2.4.1.99), encoded by 1581062_._3_._peg_._1703 or 1581062_._3_._peg_._609.

glycerol degradation I
- Glycerol [cytosol] <=> Glycerol [extracellular]. glycerol transport in/out via diffusion reversible, encoded by 1581062_._3_._peg_._728.

citrate lyase activation
- ATP + Dephospho-CoA <=> Adenine + 2'-(5''-triphosphoribosyl)-3'-dephospho-CoA in the cytosol. ATP:3'-dephospho-CoA 5-triphosphoribosyltransferase (EC 2.4.2.52, 2.7.8.25), encoded by 1581062_._3_._peg_._1530.

Clavulanic acid biosynthesis
- L-Arginine + Glyceraldehyde3-phosphate <=> Phosphate + H+ + L-N2-(2-Carboxyethyl)arginine in the cytosol. rxn03762 (EC 2.5.1.66), encoded by 1581062_._3_._peg_._1543 or 1581062_._3_._peg_._178.

Aminobenzoate degradation
- H2O + Benzamide => NH3 + Benzoate in the cytosol. Acylamide aminohydrolase (EC 3.5.1.4), encoded by 1581062_._3_._peg_._657.

acetyl-CoA fermentation to butanoate II
- NADP + 3-Hydroxybutanoyl-CoA <=> NADPH + 2 H+ + Acetoacetyl-CoA in the cytosol. (S)-3-Hydroxybutanoyl-CoA:NADP+ oxidoreductase (EC 1.1.1.157, 1.1.1.36), encoded by 1581062_._3_._peg_._825.

Synthesis and degradation of ketone bodies
- H2O + Acetyl-CoA + Acetoacetyl-CoA => CoA + H+ + HMG-CoA in the cytosol. acetyl-CoA:acetoacetyl-CoA C-acetyltransferase (thioester-hydrolysing, carboxymethyl-forming) (EC 2.3.3.10, 4.1.3.5), encoded by 1581062_._3_._peg_._696.

1,3-propanediol biosynthesis (engineered)
- D-Glucose [extracellular] + H+ [extracellular] <=> D-Glucose [cytosol] + H+ [cytosol]. D-glucose transport in via proton symport, encoded by 1581062_._3_._peg_._1634.

Ether lipid metabolism
- CMP + 2 H+ + Plasmenylethanolamine <=> CDPethanolamine + 1-Alkenyl-2-acylglycerol in the cytosol. rxn07261 (EC 2.7.8.1), encoded by 1581062_._3_._peg_._424.
- CDPethanolamine + 1-Alkyl-2-acylglycerol <=> CMP + 2 H+ + 1-Alkyl-2-acylglycerophosphoethanolamine in the cytosol. CDPethanolamine:1-alkyl-2-acylglycerol ethanolaminephosphotransferase (EC 2.7.8.1), encoded by 1581062_._3_._peg_._424.

Lipoic acid metabolism
- ATP + Lipoate <=> PPi + Lipoyl-AMP in the cytosol. ATP:lipoate adenylyltransferase (EC 2.7.7.63), encoded by 1581062_._3_._peg_._130 or 1581062_._3_._peg_._1341 or 1581062_._3_._peg_._533.

succinoglycan biosynthesis
- UDP-galactose + Undecaprenylphosphate <=> UMP + alpha-D-Galactosyl-diphosphoundecaprenol in the cytosol. UDP galactose:undecaprenyl-phosphate galactose phosphotransferase (EC 2.7.8.6), encoded by 1581062_._3_._peg_._998.

Polycyclic aromatic hydrocarbon degradation
- H2O + NAD + 1-Hydroxy-2-naphthaldehyde <=> NADH + 2 H+ + 1-Hydroxy-2-naphthoate in the cytosol. rxn03921 (EC 1.2.1.-), encoded by 1581062_._3_._peg_._1146.
- H2O + NAD + o-Formylbenzoic acid <=> NADH + 2 H+ + Phthalate in the cytosol. 2-formylbenzoate:NAD+ oxidoreductase (EC 1.2.1.78), encoded by 1581062_._3_._peg_._1146.

Chloroalkane and chloroalkene degradation
- NAD + trans-3-Chloro-2-propene-1-ol <=> NADH + H+ + 3-Chloroallyl aldehyde in the cytosol. trans-3-Chloro-2-propene-1-ol:NAD+ oxidoreductase (EC 1.1.1.1), encoded by 1581062_._3_._peg_._1039 or 1581062_._3_._peg_._1481 or 1581062_._3_._peg_._1669 or 1581062_._3_._peg_._323 or 1581062_._3_._peg_._469 or 1581062_._3_._peg_._525.
- NAD + cis-3-Chloro-2-propene-1-ol <=> NADH + H+ + cis-3-Chloroallyl aldehyde in the cytosol. cis-3-Chloro-2-propene-1-ol:NAD+ oxidoreductase (EC 1.1.1.1), encoded by 1581062_._3_._peg_._1039 or 1581062_._3_._peg_._1481 or 1581062_._3_._peg_._1669 or 1581062_._3_._peg_._323 or 1581062_._3_._peg_._469 or 1581062_._3_._peg_._525.

Flavone and flavonol biosynthesis
- S-Adenosyl-L-methionine + Apigenin <=> S-Adenosyl-homocysteine + H+ + Acacetin in the cytosol. S-Adenosyl-L-methionine:5,7,4'-trihydroxyflavone 4'-O-methyltransferase (EC 2.1.1.75), encoded by 1581062_._3_._peg_._845.

rubber biosynthesis
- Isopentenyldiphosphate + Farnesyldiphosphate => PPi + H+ + trans,trans,cis-Geranylgeranyl diphosphate in the cytosol. Farnesyl diphosphate:Isopentenyl diphosphate farnesyl cistransferase (EC 2.5.1.-), encoded by 1581062_._3_._peg_._685.

beta-Alanine metabolism
- beta-Alanyl-CoA <=> NH3 + Acrylyl-CoA in the cytosol. beta-alanyl-CoA ammonia-lyase (acryloyl-CoA-forming) (EC 4.3.1.6), encoded by 1581062_._3_._peg_._1870.

Nitrogen metabolism
- H2O + NADP + Nitrite <=> NADPH + H+ + Nitrate in the cytosol. nitrite:NADP+ oxidoreductase (EC 1.7.1.2, 1.7.1.3), encoded by 1581062_._3_._peg_._757.

sophoraflavanone G biosynthesis
- DMAPP + Leachianone G <=> PPi + H+ + Sophoraflavanone G in the cytosol. dimethylallyl-diphosphate:leachianone-G 2''-dimethylallyltransferase (EC 2.5.1.71), encoded by 1581062_._3_._peg_._865.

heterolactic fermentation
- NAD + 6-Phospho-D-gluconate <=> NADH + CO2 + D-Ribulose5-phosphate in the cytosol. rxn11040 (EC 1.1.1.343, 1.1.1.44), encoded by 1581062_._3_._peg_._1717.

ATP biosynthesis
- ADP [cytosol] + Phosphate [cytosol] + 4 H+ [extracellular] <=> H2O [cytosol] + ATP [cytosol] + 3 H+ [cytosol]. F(1)-ATPase (EC 3.6.3.14, 7.1.2.2), encoded by 1581062_._3_._peg_._1537 and 1581062_._3_._peg_._1538 and 1581062_._3_._peg_._1539 and 1581062_._3_._peg_._1540 and 1581062_._3_._peg_._1541.

Carbon fixation in photosynthetic organisms
- Phosphate + D-fructose-6-phosphate => H2O + Acetylphosphate + D-Erythrose4-phosphate in the cytosol. D-fructose-6-phosphate D-erythrose-4-phosphate-lyase (adding phosphate; acetyl-phosphate-forming) (EC 4.1.2.22), encoded by 1581062_._3_._peg_._1731.
- D-fructose-6-phosphate + Glyceraldehyde3-phosphate <=> D-Xylulose5-phosphate + D-Erythrose4-phosphate in the cytosol. D-Fructose 6-phosphate:D-glyceraldehyde-3-phosphate glycolaldehyde transferase (EC 2.2.1.1), encoded by 1581062_._3_._peg_._1352 or 1581062_._3_._peg_._1355.

D-Alanine metabolism
- L-Alanine <=> D-Alanine in the cytosol. alanine racemase (EC 5.1.1.1), encoded by 1581062_._3_._peg_._167 or 1581062_._3_._peg_._1705.
- ATP + 2 D-Alanine => ADP + Phosphate + H+ + Ala-Ala in the cytosol. D-AlanineD-Alanine ligase (ADP-forming) (EC 6.3.2.4), no gene assigned.

Lipopolysaccharide biosynthesis
- CTP + KDO => PPi + H+ + CMP-KDO in the cytosol. CTP:3-deoxy-D-manno-octulosonate cytidylyltransferase (EC 2.7.7.38), encoded by 1581062_._3_._peg_._684.

superpathway of methylglyoxal degradation
- D-Lactate + Ubiquinone-8 => Pyruvate + Ubiquinol-8 in the cytosol. D-lactate dehydrogenase (EC 1.1.-.-, 1.1.2.4, 1.1.5.-), encoded by 1581062_._3_._peg_._1304 or 1581062_._3_._peg_._1571 or 1581062_._3_._peg_._239 or 1581062_._3_._peg_._91.

aerobic respiration I (cytochrome c)
- NADH + H+ + Ubiquinone-8 => NAD + Ubiquinol-8 in the cytosol. dihydronicotinamide adenine dinucleotide-coenzyme Q reductase (EC 1.6.5.2, 1.6.5.3, 1.6.5.9), encoded by 1581062_._3_._peg_._1072.

dibenzothiophene desulfurization
- H2O + 2'-Hydroxybiphenyl-2-sulfinate <=> Sulfite + 2-Biphenylol in the cytosol. 2'-hydroxybiphenyl-2-sulfinate sulfohydrolase (EC 3.13.1.3), encoded by 1581062_._3_._peg_._33.

Toluene degradation
- NAD + (Hydroxymethylphenyl)succinyl-CoA <=> NADH + H+ + Benzoylsuccinyl-CoA in the cytosol. (3S)-3-Hydroxyacyl-CoA:NAD+ oxidoreductase (EC 1.1.1.35), encoded by 1581062_._3_._peg_._825.

Carotenoid biosynthesis
- Violaxanthin <=> Neoxanthin in the cytosol. violaxanthin-neoxanthin isomerase (epoxide-opening) (EC 5.3.99.9), encoded by 1581062_._3_._peg_._1503 or 1581062_._3_._peg_._1696 or 1581062_._3_._peg_._30.
- 9'-cis-Neoxanthin <=> 9-cis-Violaxanthin in the cytosol. violaxanthin-neoxanthin isomerase (epoxide-opening) (EC 5.3.99.9), encoded by 1581062_._3_._peg_._1503 or 1581062_._3_._peg_._1696 or 1581062_._3_._peg_._30.

Cyanoamino acid metabolism
- (Z)-Phenylacetaldehyde oxime <=> H2O + Benzyl cyanide in the cytosol. (Z)-phenylacetaldehyde-oxime hydro-lyase (EC 4.99.1.7), encoded by 1581062_._3_._peg_._167.

Metabolism of xenobiotics by cytochrome P450
- NADH + H+ + Chloral hydrate <=> H2O + NAD + Trichloroethanol in the cytosol. Trichloroethanol:NAD+ oxidoreductase (EC 1.1.1.1), encoded by 1581062_._3_._peg_._1039 or 1581062_._3_._peg_._1481 or 1581062_._3_._peg_._1669 or 1581062_._3_._peg_._323 or 1581062_._3_._peg_._469 or 1581062_._3_._peg_._525.

Glycosphingolipid biosynthesis - ganglio series
- CMP-N-acetylneuraminate + GM3 <=> CMP + H+ + GD3 in the cytosol. CMP-N-acetylneuraminate:alpha-N-acetylneuraminyl-2,3-beta-D-galactoside alpha-2,8-N-acetylneuraminyltransferase (EC 2.4.99.8), encoded by 1581062_._3_._peg_._849.

L-methionine salvage from L-homocysteine
- Homocysteine + S-Methyl-L-methionine <=> 2 L-Methionine + H+ in the cytosol. S-methylmethionine homocysteine transmethylase (EC 2.1.1.10), encoded by 1581062_._3_._peg_._530.

Zeatin biosynthesis
- ATP + DMAPP <=> PPi + H+ + Isopentenyl-ATP in the cytosol. 2-Isopentenyl-diphosphate:ATP delta2-isopentenyltransferase (EC 2.5.1.-, 2.5.1.112), encoded by 1581062_._3_._peg_._927.
- ADP + DMAPP <=> PPi + H+ + Isopentenyl-ADP in the cytosol. 2-Isopentenyl-diphosphate:ADP delta2-isopentenyltransferase (EC 2.5.1.-, 2.5.1.112), encoded by 1581062_._3_._peg_._927.

L-lysine biosynthesis V
- NADPH + H+ + N2-Acetyl-L-aminoadipyl-delta-phosphate => NADP + Phosphate + N2-Acetyl-L-aminoadipate semialdehyde in the cytosol. rxn04658 (EC 1.2.1.-), encoded by 1581062_._3_._peg_._1146.

Sesquiterpenoid and triterpenoid biosynthesis
- Farnesyldiphosphate <=> PPi + H+ + alpha-Farnesene in the cytosol. (2E,6E)-farnesyl-diphosphate lyase [(3E,6E)-alpha-farnesene-forming] (EC 4.2.3.46), encoded by 1581062_._3_._peg_._97.

Drug metabolism - other enzymes
- PRPP + 5-FU <=> PPi + 5-Fluorouridine monophosphate in the cytosol. 5-fluorouridine monophosphate:diphosphate phospho-alpha-D-ribosyl-transferase (EC 2.4.2.10), encoded by 1581062_._3_._peg_._1498.
- H2O + H+ + 5'-Deoxy-5-fluorocytidine <=> NH3 + Doxifluridine in the cytosol. 5'-deoxy-5-fluorocytidine aminohydrolase (EC 3.5.4.5), encoded by 1581062_._3_._peg_._852.

Styrene degradation
- H2O + Acrylamide => NH3 + Acrylate in the cytosol. AMID5 (EC 3.5.1.4), encoded by 1581062_._3_._peg_._657.

C5-Branched dibasic acid metabolism
- CO2 + 2-Oxobutyrate <=> H+ + Methyloxaloacetate in the cytosol. methyloxaloacetate carboxy-lyase (2-oxobutanoate-forming) (EC 4.1.1.3), encoded by 1581062_._3_._peg_._1783.

Tyrosine metabolism
- NAD + 3,4-Dihydroxyphenylethyleneglycol <=> NADH + H+ + 3,4-Dihydroxymandelaldehyde in the cytosol. 3,4-Dihydroxyphenylethyleneglycol:NAD+ oxidoreductase (EC 1.1.1.1), encoded by 1581062_._3_._peg_._1039 or 1581062_._3_._peg_._1481 or 1581062_._3_._peg_._1669 or 1581062_._3_._peg_._323 or 1581062_._3_._peg_._469 or 1581062_._3_._peg_._525.

sedoheptulose bisphosphate bypass
- ATP + Sedoheptulose7-phosphate <=> ADP + H+ + Sedoheptulose 1,7-bisphosphate in the cytosol. ATP:Sedoheptulose 7-phosphate 1-phosphotransferase (EC 2.7.1.11), encoded by 1581062_._3_._peg_._1441 or 1581062_._3_._peg_._936.

Polyketide sugar unit biosynthesis
- dTDP-4-amino-4,6-dideoxy-D-glucose <=> NH3 + dTDP-3-oxo-4,6-dideoxy-D-glucose in the cytosol. dTDP-4-amino-4,6-dideoxy-D-glucose ammonia-lyase(dTDP-3-oxo-4,6-dideoxy-D-glucose-forming) (EC 4.3.1.-), encoded by 1581062_._3_._peg_._1221.

pentose phosphate pathway (oxidative branch) I
- NADP + D-glucose-6-phosphate <=> NADPH + H+ + 6-phospho-D-glucono-1-5-lactone in the cytosol. D-glucose-6-phosphate:NADP+ 1-oxidoreductase (EC 1.1.1.363, 1.1.1.49), encoded by 1581062_._3_._peg_._1718.

2'-deoxymugineic acid phytosiderophore biosynthesis
- 3 S-Adenosyl-L-methionine <=> 4 H+ + 3 5-Methylthioadenosine + Nicotianamine in the cytosol. S-adenosyl-L-methionine:S-adenosyl-L-methionine 3-amino-3-carboxypropyltransferase (EC 2.5.1.43), encoded by 1581062_._3_._peg_._380.

L-isoleucine degradation I
- NAD + CoA + 3MOP => NADH + CO2 + 2-Methylbutyryl-CoA in the cytosol. (S)-3-methyl-2-oxopentanoate:NAD+ 2-oxidoreductase (CoA-methylbutanoylating) (EC 1.2.1.-, 1.2.1.25), no gene assigned.

L-leucine degradation I
- NAD + CoA + 4MOP => NADH + CO2 + Isovaleryl-CoA in the cytosol. 4-methyl-2-oxopentanoate:NAD+ oxidoreductase (CoA-mehtylpropanoylating) (EC 1.2.1.25), no gene assigned.

Sulfur metabolism
- 3 NADPH + 3 H+ + Sulfite => 3 H2O + 3 NADP + H2S in the cytosol. hydrogen-sulfide:NADP+ oxidoreductase (EC 1.8.1.2, 1.8.2.2), no gene assigned.

enterobacterial common antigen biosynthesis
- UDP-N-acetylglucosamine + Undecaprenylphosphate => UMP + Undecaprenyl diphospho N-acetyl-glucosamine in the cytosol. UDP-N-acetyl-D-glucosamine:undecaprenyl-phosphate N-acetyl-D-glucosamine phosphotransferase (EC 2.7.8.33), no gene assigned.

poly(ribitol phosphate) wall teichoic acid biosynthesis I (B. subtilis)
- UDP-N-acetyl-D-mannosamine + Undecaprenyl diphospho N-acetyl-glucosamine => UDP + N-Acetyl-beta-D-mannosaminyl-1,4-N-acetyl-D- glucosaminyldiphosphoundecaprenol in the cytosol. UDP-N-acetyl-D-mannosamine:N-acetyl-beta-D-glucosaminyldiphosphoundecaprenol beta-1,4-N-acetylmannosaminyltransferase (EC 2.4.1.187), no gene assigned.